Pentose and glucuronate interconversions in Mus musculus
Subsystem of Published model iMM1415, a genome-scale metabolic model of Mus musculus. It holds 9 reactions and 4 genes.
The model file names no subsystems; reactions are grouped by the subsystem or pathway that their identifiers have in BiGG, VMH, KEGG or MetaCyc, so a group may be only a fragment of its pathway.

1. Arabinose reductase, EC 1.1.1.2, 1.1.1.21
   L-Arabinose + H+ + NADPH -> L Arabinitol C5H12O5 + NADP+  (cytosol)
   Genes: Akr1a1 or Akr7a5 or Akr1a1 or Akr1b1

2. L-arabinitol 4-dehydrogenase, EC 1.1.1.12
   L Arabinitol C5H12O5 + NAD+ <-> H+ + NADH + L-Xylulose  (cytosol)

3. Dehydro-L-gulonate decarboxylase, EC 4.1.1.34
   3-Dehydro-L-gulonate + H+ <-> CO2 + L-Xylulose  (cytosol)

4. Xylulose reductase, EC 1.1.1.10
   H+ + NADPH + L-Xylulose <-> NADP+ + Xylitol C5H12O5  (cytosol)
   Genes: Dcxr

5. L-gulonate 3-dehydrogenase, EC 1.1.1.45
   guln + NAD+ <-> 3-Dehydro-L-gulonate + H+ + NADH  (cytosol)

6. Gulonate dehydrogenase, endoplasmic reticulum, EC 1.1.1.19, 1.1.1.2
   D-Glucuronate + H+ + NADPH <-> guln + NADP+  (endoplasmic reticulum)

7. UDPglucuronate uridine-monophosphohydrolase
   H2O + UDP-D-glucuronate -> D-Glucuronate 1-phosphate + 2 H+ + UMP C9H11N2O9P  (cytosol)

8. Glucuronate 1-phosphate phosphatase
   D-Glucuronate 1-phosphate + H2O -> D-Glucuronate + Phosphate  (cytosol)

9. UDP-glucuronate glucuronohydrolase, EC 2.4.1.17, 3.2.1
   H2O + UDP-D-glucuronate -> D-Glucuronate + H+ + UDP C9H11N2O12P2  (cytosol)